assimilatory sulfate reduction II in an organism or community that the file does not name
Subsystem of GCA_000828055.2 (dienerlab/2026_strain_course), a genome-scale metabolic model of an organism or community that the file does not name. It holds 3 reactions and 4 genes.

1. ATP:sulfate adenylyltransferase, EC 2.7.7.4
   ATP + Sulfate ⇌ PPi + APS  (cytosol)
   Genes: CP010523_2_982 and CP010523_2_983

2. ATP:selenate adenylyltransferase, EC 2.7.7.4
   ATP + Selenate → PPi + H+ + Adenylylselenate  (cytosol)
   Genes: CP010523_2_982 and CP010523_2_983

3. sulphite reductase, EC 1.8.7.1
   6 H+ + Sulfite + 6 Reducedferredoxin → 3 H2O + H2S + 6 Oxidizedferredoxin  (cytosol)
   Genes: CP010523_2_4110 or CP010523_2_978

Genes: CP010523_2_982, CP010523_2_983, CP010523_2_4110, CP010523_2_978